Pathway: Fatty acid biosynthesis - Burkholderia mallei ATCC 23344
KEGG pathway bma00061
Organism: Burkholderia mallei ATCC 23344 (Prokaryotes > Bacteria > Betaproteobacteria > Burkholderia)
Derived from the reference map by orthology, which does not show that the pathway is active here.
Class: Metabolism > Lipid metabolism

[Fatty acid biosynthesis, elongation (module M00083, complete in this genome)]
1) Acetyl-[acyl-carrier protein] + Malonyl-[acyl-carrier protein] => Acetoacetyl-[acp]. Acetyl-[acyl-carrier protein] + Malonyl-[acyl-carrier protein] <=> Acetoacetyl-[acp] + CO2 + Acyl-carrier protein (R04355, EC 2.3.1.179). Catalysed by 3-oxoacyl-[acyl-carrier-protein] synthase II: fabF (BMA0534).
2) Acetoacetyl-[acp] <=> (3R)-3-Hydroxybutanoyl-[acyl-carrier protein]. (3R)-3-Hydroxybutanoyl-[acyl-carrier protein] + NADP+ <=> Acetoacetyl-[acp] + NADPH + H+ (R04533, EC 1.1.1.100). Catalysed by 3-oxoacyl-[acyl-carrier protein] reductase: fabG (BMA0532), BMA0734, BMA1882, BMAA1104, BMAA1367.
3) (3R)-3-Hydroxybutanoyl-[acyl-carrier protein] <=> But-2-enoyl-[acyl-carrier protein]. (3R)-3-Hydroxybutanoyl-[acyl-carrier protein] <=> But-2-enoyl-[acyl-carrier protein] + H2O (R04428, EC 4.2.1.59). Catalysed by 3-hydroxyacyl-[acyl-carrier-protein] dehydratase: fabZ (BMA1544).
4) But-2-enoyl-[acyl-carrier protein] <=> Butyryl-[acp]. Butyryl-[acp] + NAD+ <=> But-2-enoyl-[acyl-carrier protein] + NADH + H+ (R04429, EC 1.3.1.9). Catalysed by enoyl-[acyl-carrier protein] reductase I: fabI (BMA1608), BMAA1403; enoyl-[acyl-carrier protein] reductase / trans-2-enoyl-CoA reductase (NAD+): BMA0885. Alternatively: Butyryl-[acp] + NADP+ <=> But-2-enoyl-[acyl-carrier protein] + NADPH + H+ (R04430, EC 1.3.1.10). Catalysed by enoyl-[acyl-carrier protein] reductase I: fabI, BMAA1403.
5) Butyryl-[acp] + Malonyl-[acyl-carrier protein] => 3-Oxohexanoyl-[acp]. Butyryl-[acp] + Malonyl-[acyl-carrier protein] <=> 3-Oxohexanoyl-[acp] + CO2 + Acyl-carrier protein (R04952, EC 2.3.1.179). Catalysed by 3-oxoacyl-[acyl-carrier-protein] synthase II: fabF.
6) 3-Oxohexanoyl-[acp] <=> (3R)-3-Hydroxyhexanoyl-[acyl-carrier protein]. (3R)-3-Hydroxyhexanoyl-[acyl-carrier protein] + NADP+ <=> 3-Oxohexanoyl-[acp] + NADPH + H+ (R04953, EC 1.1.1.100). Catalysed by 3-oxoacyl-[acyl-carrier protein] reductase: fabG, BMA0734, BMA1882, BMAA1104, BMAA1367.
7) (3R)-3-Hydroxyhexanoyl-[acyl-carrier protein] <=> trans-Hex-2-enoyl-[acp]. (3R)-3-Hydroxyhexanoyl-[acyl-carrier protein] <=> trans-Hex-2-enoyl-[acp] + H2O (R04954, EC 4.2.1.59). Catalysed by 3-hydroxyacyl-[acyl-carrier-protein] dehydratase: fabZ.
8) trans-Hex-2-enoyl-[acp] <=> Hexanoyl-[acp]. Hexanoyl-[acp] + NAD+ <=> trans-Hex-2-enoyl-[acp] + NADH + H+ (R04955, EC 1.3.1.9). Catalysed by enoyl-[acyl-carrier protein] reductase I: fabI, BMAA1403; enoyl-[acyl-carrier protein] reductase / trans-2-enoyl-CoA reductase (NAD+): BMA0885. Alternatively: Hexanoyl-[acp] + NADP+ <=> trans-Hex-2-enoyl-[acp] + NADPH + H+ (R04956, EC 1.3.1.10). Catalysed by enoyl-[acyl-carrier protein] reductase I: fabI, BMAA1403.
9) Hexanoyl-[acp] + Malonyl-[acyl-carrier protein] => 3-Oxooctanoyl-[acp]. Hexanoyl-[acp] + Malonyl-[acyl-carrier protein] <=> 3-Oxooctanoyl-[acp] + CO2 + Acyl-carrier protein (R04957, EC 2.3.1.179). Catalysed by 3-oxoacyl-[acyl-carrier-protein] synthase II: fabF.
10) 3-Oxooctanoyl-[acp] <=> (3R)-3-Hydroxyoctanoyl-[acyl-carrier protein]. (3R)-3-Hydroxyoctanoyl-[acyl-carrier protein] + NADP+ <=> 3-Oxooctanoyl-[acp] + NADPH + H+ (R04536, EC 1.1.1.100). Catalysed by 3-oxoacyl-[acyl-carrier protein] reductase: fabG, BMA0734, BMA1882, BMAA1104, BMAA1367.
11) (3R)-3-Hydroxyoctanoyl-[acyl-carrier protein] <=> trans-Oct-2-enoyl-[acp]. (3R)-3-Hydroxyoctanoyl-[acyl-carrier protein] <=> trans-Oct-2-enoyl-[acp] + H2O (R04537, EC 4.2.1.59). Catalysed by 3-hydroxyacyl-[acyl-carrier-protein] dehydratase: fabZ.
12) trans-Oct-2-enoyl-[acp] <=> Octanoyl-[acp]. Octanoyl-[acp] + NAD+ <=> trans-Oct-2-enoyl-[acp] + NADH + H+ (R04958, EC 1.3.1.9). Catalysed by enoyl-[acyl-carrier protein] reductase I: fabI, BMAA1403; enoyl-[acyl-carrier protein] reductase / trans-2-enoyl-CoA reductase (NAD+): BMA0885. Alternatively: Octanoyl-[acp] + NADP+ <=> trans-Oct-2-enoyl-[acp] + NADPH + H+ (R04959, EC 1.3.1.10). Catalysed by enoyl-[acyl-carrier protein] reductase I: fabI, BMAA1403.
13) Octanoyl-[acp] + Malonyl-[acyl-carrier protein] => 3-Oxodecanoyl-[acp]. Octanoyl-[acp] + Malonyl-[acyl-carrier protein] <=> 3-Oxodecanoyl-[acp] + CO2 + Acyl-carrier protein (R04960, EC 2.3.1.179). Catalysed by 3-oxoacyl-[acyl-carrier-protein] synthase II: fabF.
14) 3-Oxodecanoyl-[acp] <=> (3R)-3-Hydroxydecanoyl-[acyl-carrier protein]. (3R)-3-Hydroxydecanoyl-[acyl-carrier protein] + NADP+ <=> 3-Oxodecanoyl-[acp] + NADPH (R04534, EC 1.1.1.100). Catalysed by 3-oxoacyl-[acyl-carrier protein] reductase: fabG, BMA0734, BMA1882, BMAA1104, BMAA1367.
15) (3R)-3-Hydroxydecanoyl-[acyl-carrier protein] <=> trans-Dec-2-enoyl-[acp]. (3R)-3-Hydroxydecanoyl-[acyl-carrier protein] <=> trans-Dec-2-enoyl-[acp] + H2O (R04535, EC 4.2.1.59). Catalysed by 3-hydroxyacyl-[acyl-carrier-protein] dehydratase: fabZ.
16) trans-Dec-2-enoyl-[acp] <=> Decanoyl-[acp]. Decanoyl-[acp] + NAD+ <=> trans-Dec-2-enoyl-[acp] + NADH + H+ (R04961, EC 1.3.1.9). Catalysed by enoyl-[acyl-carrier protein] reductase I: fabI, BMAA1403; enoyl-[acyl-carrier protein] reductase / trans-2-enoyl-CoA reductase (NAD+): BMA0885. Alternatively: Decanoyl-[acp] + NADP+ <=> trans-Dec-2-enoyl-[acp] + NADPH + H+ (R04962, EC 1.3.1.10). Catalysed by enoyl-[acyl-carrier protein] reductase I: fabI, BMAA1403.
17) Decanoyl-[acp] + Malonyl-[acyl-carrier protein] => 3-Oxododecanoyl-[acp]. Decanoyl-[acp] + Malonyl-[acyl-carrier protein] <=> 3-Oxododecanoyl-[acp] + CO2 + Acyl-carrier protein (R04963, EC 2.3.1.179). Catalysed by 3-oxoacyl-[acyl-carrier-protein] synthase II: fabF.
18) 3-Oxododecanoyl-[acp] <=> (3R)-3-Hydroxydodecanoyl-[acyl-carrier protein]. (3R)-3-Hydroxydodecanoyl-[acyl-carrier protein] + NADP+ <=> 3-Oxododecanoyl-[acp] + NADPH + H+ (R04964, EC 1.1.1.100). Catalysed by 3-oxoacyl-[acyl-carrier protein] reductase: fabG, BMA0734, BMA1882, BMAA1104, BMAA1367.
19) (3R)-3-Hydroxydodecanoyl-[acyl-carrier protein] <=> trans-Dodec-2-enoyl-[acp]. (3R)-3-Hydroxydodecanoyl-[acyl-carrier protein] <=> trans-Dodec-2-enoyl-[acp] + H2O (R04965, EC 4.2.1.59). Catalysed by 3-hydroxyacyl-[acyl-carrier-protein] dehydratase: fabZ.
20) trans-Dodec-2-enoyl-[acp] <=> Dodecanoyl-[acyl-carrier protein]. Dodecanoyl-[acyl-carrier protein] + NAD+ <=> trans-Dodec-2-enoyl-[acp] + NADH + H+ (R04724, EC 1.3.1.9). Catalysed by enoyl-[acyl-carrier protein] reductase I: fabI, BMAA1403; enoyl-[acyl-carrier protein] reductase / trans-2-enoyl-CoA reductase (NAD+): BMA0885. Alternatively: Dodecanoyl-[acyl-carrier protein] + NADP+ <=> trans-Dodec-2-enoyl-[acp] + NADPH + H+ (R04725, EC 1.3.1.10). Catalysed by enoyl-[acyl-carrier protein] reductase I: fabI, BMAA1403.
21) Dodecanoyl-[acyl-carrier protein] + Malonyl-[acyl-carrier protein] => 3-Oxotetradecanoyl-[acp]. Dodecanoyl-[acyl-carrier protein] + Malonyl-[acyl-carrier protein] <=> 3-Oxotetradecanoyl-[acp] + CO2 + Acyl-carrier protein (R04726, EC 2.3.1.179). Catalysed by 3-oxoacyl-[acyl-carrier-protein] synthase II: fabF.
22) 3-Oxotetradecanoyl-[acp] <=> (3R)-3-Hydroxytetradecanoyl-[acyl-carrier protein]. (3R)-3-Hydroxytetradecanoyl-[acyl-carrier protein] + NADP+ <=> 3-Oxotetradecanoyl-[acp] + NADPH + H+ (R04566, EC 1.1.1.100). Catalysed by 3-oxoacyl-[acyl-carrier protein] reductase: fabG, BMA0734, BMA1882, BMAA1104, BMAA1367.
23) (3R)-3-Hydroxytetradecanoyl-[acyl-carrier protein] <=> trans-Tetradec-2-enoyl-[acp]. (3R)-3-Hydroxytetradecanoyl-[acyl-carrier protein] <=> trans-Tetradec-2-enoyl-[acp] + H2O (R04568, EC 4.2.1.59). Catalysed by 3-hydroxyacyl-[acyl-carrier-protein] dehydratase: fabZ.
24) trans-Tetradec-2-enoyl-[acp] <=> Tetradecanoyl-[acp]. Tetradecanoyl-[acp] + NAD+ <=> trans-Tetradec-2-enoyl-[acp] + NADH + H+ (R04966, EC 1.3.1.9). Catalysed by enoyl-[acyl-carrier protein] reductase I: fabI, BMAA1403; enoyl-[acyl-carrier protein] reductase / trans-2-enoyl-CoA reductase (NAD+): BMA0885. Alternatively: Tetradecanoyl-[acp] + NADP+ <=> trans-Tetradec-2-enoyl-[acp] + NADPH + H+ (R04967, EC 1.3.1.10). Catalysed by enoyl-[acyl-carrier protein] reductase I: fabI, BMAA1403.
25) Tetradecanoyl-[acp] + Malonyl-[acyl-carrier protein] => 3-Oxohexadecanoyl-[acp]. Tetradecanoyl-[acp] + Malonyl-[acyl-carrier protein] <=> 3-Oxohexadecanoyl-[acp] + CO2 + Acyl-carrier protein (R04968, EC 2.3.1.179). Catalysed by 3-oxoacyl-[acyl-carrier-protein] synthase II: fabF.
26) 3-Oxohexadecanoyl-[acp] <=> (3R)-3-Hydroxypalmitoyl-[acyl-carrier protein]. (3R)-3-Hydroxypalmitoyl-[acyl-carrier protein] + NADP+ <=> 3-Oxohexadecanoyl-[acp] + NADPH + H+ (R04543, EC 1.1.1.100). Catalysed by 3-oxoacyl-[acyl-carrier protein] reductase: fabG, BMA0734, BMA1882, BMAA1104, BMAA1367.
27) (3R)-3-Hydroxypalmitoyl-[acyl-carrier protein] <=> trans-Hexadec-2-enoyl-[acp]. (3R)-3-Hydroxypalmitoyl-[acyl-carrier protein] <=> trans-Hexadec-2-enoyl-[acp] + H2O (R04544, EC 4.2.1.59). Catalysed by 3-hydroxyacyl-[acyl-carrier-protein] dehydratase: fabZ.
28) trans-Hexadec-2-enoyl-[acp] <=> Hexadecanoyl-[acp]. Hexadecanoyl-[acp] + NAD+ <=> trans-Hexadec-2-enoyl-[acp] + NADH + H+ (R04969, EC 1.3.1.9). Catalysed by enoyl-[acyl-carrier protein] reductase I: fabI, BMAA1403; enoyl-[acyl-carrier protein] reductase / trans-2-enoyl-CoA reductase (NAD+): BMA0885. Alternatively: Hexadecanoyl-[acp] + NADP+ <=> trans-Hexadec-2-enoyl-[acp] + NADPH + H+ (R04970, EC 1.3.1.10). Catalysed by enoyl-[acyl-carrier protein] reductase I: fabI, BMAA1403.

[Fatty acid biosynthesis, initiation (module M00082, complete in this genome)]
1) Acetyl-CoA <=> Malonyl-CoA. ATP + Acetyl-CoA + HCO3- <=> ADP + Orthophosphate + Malonyl-CoA (R00742, EC 6.4.1.2). Catalysed by acetyl-CoA carboxylase, biotin carboxylase subunit: accC (BMA2502), BMAA1882; acetyl-CoA carboxylase carboxyl transferase subunit alpha: accA (BMA1654); acetyl-CoA carboxylase carboxyl transferase subunit beta: accD (BMAA1718); acetyl-CoA carboxylase biotin carboxyl carrier protein: accB (BMA2501), BMAA1881.
2) Malonyl-CoA => Malonyl-[acyl-carrier protein]. Malonyl-CoA + Acyl-carrier protein <=> CoA + Malonyl-[acyl-carrier protein] (R01626, EC 2.3.1.39). Catalysed by [acyl-carrier-protein] S-malonyltransferase: fabD-1 (BMA0531), BMA3031.
3) From the substrate of step 1: Acetyl-CoA => Acetyl-[acyl-carrier protein]. Reaction R01624. No gene is listed for this step.
4) Acetyl-[acyl-carrier protein] + Malonyl-[acyl-carrier protein] => Acetoacetyl-[acp]. Reaction R04355 (fabF), as in step 1 of module M00083.
Alternative to steps 3-4: Acetyl-CoA + Malonyl-[acyl-carrier protein] => Acetoacetyl-[acp]. Acetyl-CoA + Malonyl-[acyl-carrier protein] <=> Acetoacetyl-[acp] + CoA + CO2 (R10707, EC 2.3.1.180). Catalysed by 3-oxoacyl-[acyl-carrier-protein] synthase III: fabH (BMA0530), BMA2878, BMA2880.

[Further reactions]
Hexadecanoic acid => Palmitoyl-CoA. ATP + Hexadecanoic acid + CoA <=> AMP + Palmitoyl-CoA + Diphosphate (R01280, EC 6.2.1.3). Catalysed by long-chain-fatty-acid---CoA ligase: BMA0370, fadD (BMA1276).
Acyl-[acyl-carrier protein] + Malonyl-[acyl-carrier protein] => 3-Oxoacyl-[acyl-carrier protein]. Acyl-[acyl-carrier protein] + Malonyl-[acyl-carrier protein] <=> 3-Oxoacyl-[acyl-carrier protein] + CO2 + Acyl-carrier protein (R02768, EC 2.3.1.179). Catalysed by 3-oxoacyl-[acyl-carrier-protein] synthase II: fabF.
3-Oxoacyl-[acyl-carrier protein] <=> (3R)-3-Hydroxyacyl-[acyl-carrier protein]. (3R)-3-Hydroxyacyl-[acyl-carrier protein] + NADP+ <=> 3-Oxoacyl-[acyl-carrier protein] + NADPH + H+ (R02767, EC 1.1.1.100). Catalysed by 3-oxoacyl-[acyl-carrier protein] reductase: fabG, BMA0734, BMA1882, BMAA1104, BMAA1367.
(3R)-3-Hydroxyacyl-[acyl-carrier protein] <=> trans-2,3-Dehydroacyl-[acyl-carrier protein]. (3R)-3-Hydroxyacyl-[acyl-carrier protein] <=> trans-2,3-Dehydroacyl-[acyl-carrier protein] + H2O (R10208, EC 4.2.1.59). Catalysed by 3-hydroxyacyl-[acyl-carrier-protein] dehydratase: fabZ.
trans-2,3-Dehydroacyl-[acyl-carrier protein] <=> Acyl-[acyl-carrier protein]. Acyl-[acyl-carrier protein] + NAD+ <=> trans-2,3-Dehydroacyl-[acyl-carrier protein] + NADH + H+ (R01403, EC 1.3.1.9). Catalysed by enoyl-[acyl-carrier protein] reductase I: fabI, BMAA1403; enoyl-[acyl-carrier protein] reductase / trans-2-enoyl-CoA reductase (NAD+): BMA0885.
trans-2,3-Dehydroacyl-[acyl-carrier protein] <=> Acyl-[acyl-carrier protein]. Acyl-[acyl-carrier protein] + NADP+ <=> trans-2,3-Dehydroacyl-[acyl-carrier protein] + NADPH + H+ (R01404, EC 1.3.1.10). Catalysed by enoyl-[acyl-carrier protein] reductase I: fabI, BMAA1403.
Hexadecanoyl-[acp] + Malonyl-[acyl-carrier protein] => 3-Oxostearoyl-[acp]. Hexadecanoyl-[acp] + Malonyl-[acyl-carrier protein] <=> 3-Oxostearoyl-[acp] + Acyl-carrier protein + CO2 (R07762, EC 2.3.1.179). Catalysed by 3-oxoacyl-[acyl-carrier-protein] synthase II: fabF.
3-Oxostearoyl-[acp] <=> (3R)-3-Hydroxyoctadecanoyl-[acyl-carrier protein]. 3-Oxostearoyl-[acp] + NADPH + H+ <=> (3R)-3-Hydroxyoctadecanoyl-[acyl-carrier protein] + NADP+ (R07763, EC 1.1.1.100). Catalysed by 3-oxoacyl-[acyl-carrier protein] reductase: fabG, BMA0734, BMA1882, BMAA1104, BMAA1367.
(3R)-3-Hydroxyoctadecanoyl-[acyl-carrier protein] <=> (2E)-Octadecenoyl-[acp]. (3R)-3-Hydroxyoctadecanoyl-[acyl-carrier protein] <=> (2E)-Octadecenoyl-[acp] + H2O (R07764, EC 2.3.1.-, 4.2.1.-). Catalysed by 3-hydroxyacyl-[acyl-carrier-protein] dehydratase: fabZ.
(2E)-Octadecenoyl-[acp] <=> Octadecanoyl-[acyl-carrier protein]. (2E)-Octadecenoyl-[acp] + NADH + H+ <=> Octadecanoyl-[acyl-carrier protein] + NAD+ (R07765, EC 1.3.1.9). Catalysed by enoyl-[acyl-carrier protein] reductase I: fabI, BMAA1403.
Long-chain fatty acid => Long-chain acyl-CoA. ATP + Long-chain fatty acid + CoA <=> AMP + Diphosphate + Long-chain acyl-CoA (R00390, EC 6.2.1.3). Catalysed by long-chain-fatty-acid---CoA ligase: BMA0370, fadD.

[Other genes on the map]
acpP (BMA0533): acyl carrier protein [K02078]
BMA2879: hypothetical protein [K02078]

[Modules complete in this genome]
beta-Oxidation, acyl-CoA synthesis (M00086)
Fatty acid biosynthesis, initiation (M00082)
Fatty acid biosynthesis, elongation (M00083)
